Thiamine metabolism in [Clostridium] sp. CAG:632 (metagenomic species pangenome msp_0582)
Subsystem of Gut microbiome atlas model msp_0582, a genome-scale metabolic model of [Clostridium] sp. CAG:632 (metagenomic species pangenome msp_0582). It holds 10 reactions.
The model file names no subsystems; reactions are grouped by the subsystem or pathway that their identifiers have in BiGG, VMH, KEGG or MetaCyc, so a group may be only a fragment of its pathway.

1. ATP:4-amino-5-hydroxymethyl-2-methylpyrimidine 5-phosphotransferase, EC 2.7.1.49
   ATP + Toxopyrimidine -> ADP + 4-Amino-5-phosphomethyl-2-methylpyrimidine  (cytosol)

2. ATP:4-amino-2-methyl-5-phosphomethylpyrimidine phosphotransferase, EC 2.7.4.7
   ATP + 4-Amino-5-phosphomethyl-2-methylpyrimidine <-> ADP + 4-Amino-2-methyl-5-diphosphomethylpyrimidine  (cytosol)

3. 2-Methyl-4-amino-5-hydroxymethylpyrimidine-diphosphate:4-methyl-5-, EC 2.5.1.3
   H+ + 4-Methyl-5--2-phosphoethyl-thiazole + 4-Amino-2-methyl-5-diphosphomethylpyrimidine <-> PPi + Thiamine phosphate  (cytosol)

4. thiamin phosphatase, extracellular, EC 3.1.3.-, 3.1.3.2
   H2O + Thiamine phosphate -> Phosphate + H+ + Thiamin  (cytosol)

5. ATP:thiamin pyrophosphotransferase, EC 2.7.6.2
   ATP + Thiamin -> AMP + TPP  (cytosol)

6. Thiamin diphosphate phosphohydrolase, EC 3.6.1.15
   H2O + TPP -> Phosphate + H+ + Thiamine phosphate  (cytosol)

7. ATP:thiamin pyrophosphotransferase, EC 2.7.4.15, 2.7.6.2
   ATP + TPP <-> ADP + Thiamin triphosphate  (cytosol)

8. ATP:4-methyl-5-(2-hydroxyethyl)-thiazole 2-phosphotransferase, EC 2.7.1.50
   ATP + 4-Methyl-5--2-hydroxyethyl-thiazole -> ADP + 4-Methyl-5--2-phosphoethyl-thiazole  (cytosol)

9. 1-Deoxy-D-xylulose-5-phosphate pyruvate-lyase (carboxylating), EC 2.2.1.7
   Pyruvate + H+ + Glyceraldehyde3-phosphate -> CO2 + 1-deoxy-D-xylulose5-phosphate  (cytosol)

10. L-cysteine:[ThiI] sulfurtransferase, EC 2.8.1.7
   L-Cysteine + C15811 <-> L-Alanine + C15812  (cytosol)